# Cardiolipin Biosynthesis CL(18:0/14:0/14:0/22:6(4Z,7Z,10Z,13Z,16Z,19Z)) (SMP0289215)

Organism: Mus musculus
Category: Metabolite Pathway / Metabolic

## Description
Cardiolipin (CL) is an important component of the inner mitochondrial membrane where it constitutes about 20% of the total lipid composition. It is essential for the optimal function of numerous enzymes that are involved in mitochondrial energy metabolism (Wikipedia). Cardiolipin biosynthesis occurs mainly in the mitochondria, but there also exists an alternative synthesis route for CDP-diacylglycerol that takes place in the endoplasmic reticulum. This second route may supplement this pathway. All membrane-localized enzymes are coloured dark green in the image. First, dihydroxyacetone phosphate (or glycerone phosphate) from glycolysis is used by the cytosolic enzyme glycerol-3-phosphate dehydrogenase [NAD(+)] to synthesize sn-glycerol 3-phosphate. Second, the mitochondrial outer membrane enzyme glycerol-3-phosphate acyltransferase esterifies an acyl-group to the sn-1 position of sn-glycerol 3-phosphate to form 1-acyl-sn-glycerol 3-phosphate (lysophosphatidic acid or LPA). Third, the enzyme 1-acyl-sn-glycerol-3-phosphate acyltransferase converts LPA into phosphatidic acid (PA or 1,2-diacyl-sn-glycerol 3-phosphate) by esterifying an acyl-group to the sn-2 position of the glycerol backbone. PA is then transferred to the inner mitochondrial membrane to continue cardiolipin synthesis. Fourth, magnesium-dependent phosphatidate cytidylyltransferase catalyzes the conversion of PA into CDP-diacylglycerol. Fifth, CDP-diacylglycerol--glycerol-3-phosphate 3-phosphatidyltransferase synthesizes phosphatidylglycerophosphate (PGP). Sixth, phosphatidylglycerophosphatase and protein-tyrosine phosphatase dephosphorylates PGP to form phosphatidylglycerol (PG). Last, cardiolipin synthase catalyzes the synthesis of cardiolipin by transferring a phosphatidyl group from a second CDP-diacylglycerol to PG. It requires a divalent metal cation cofactor.

## References
PMID 3027100, PMID 3755721, PMID 3015943, PMID 1721057, PMID 16682971, PMID 16141072